AGORA 1.03 Bradyrhizobium japonicum USDA 6: Butanoate metabolism
Organism: Bradyrhizobium japonicum USDA 6
16 reactions and 39 genes.

1. Acetyl-CoA:acetoacetyl-CoA transferase, reversible (ACACCTr)
   Acetoacetyl-CoA + acetate ⇌ acetoacetate + Acetyl-CoA  (cytosol)
   Genes: unknown gene and g.23376.CDS.2918

2. (R)-3-Hydroxybutanoate:NAD+ oxidoreductase (BDH), EC 1.1.1.30
   (R)-3-hydroxybutyrate + NAD+ ⇌ acetoacetate + H+ + NADH  (cytosol)
   Genes: g.23376.CDS.6325 or g.23376.CDS.7560 or g.23376.CDS.6791 or g.23376.CDS.2602 or g.23376.CDS.8806

3. Acetyl-CoA:butyrate-CoA transferase, reversible (BUTCTr)
   acetate + Butanoyl-CoA ⇌ Acetyl-CoA + butyrate  (cytosol)
   Genes: unknown gene and g.23376.CDS.2918

4. acyl-CoA dehydrogenase (hexanoyl-CoA) (ACOAD2), EC 1.3.1.44
   H+ + trans-Hex-2-enoyl-CoA + NADH ⇌ Hexanoyl-CoA (n-C6:0CoA) + NAD+  (cytosol)
   Genes: g.23376.CDS.1431 or g.23376.CDS.1732 or g.23376.CDS.6448

5. R R butanediol dehydrogenase (BTDD_RR), EC 1.1.1.4
   R R 2 3 Butanediol + NAD+ ⇌ (R)-Acetoin + H+ + NADH  (cytosol)
   Genes: g.23376.CDS.7491

6. acetoin dehydrogenase (ACTD), EC 1.1.1.303
   (R)-Acetoin + NAD+ → Diacetyl + H+ + NADH  (cytosol)
   Genes: g.23376.CDS.286

7. glutaryl-CoA dehydrogenase (GLUTCOADH2)
   FAD + glutaryl-CoA(5-) + H+ → crotonoyl-CoA(4-) + CO2 + FADH2  (cytosol)
   Genes: g.23376.CDS.7181

8. acyl-CoA dehydrogenase (butanoyl-CoA) (ACOAD1), EC 1.3.1.44, 1.3.1.9, 1.3.99.2
   crotonoyl-CoA(4-) + H+ + NADH ⇌ Butanoyl-CoA + NAD+  (cytosol)
   Genes: (g.23376.CDS.6448 or g.23376.CDS.1431 or g.23376.CDS.1732) or (g.23376.CDS.2242 or g.23376.CDS.3014 or g.23376.CDS.6533 or g.23376.CDS.5189 or g.23376.CDS.7084 or g.23376.CDS.2324 or g.23376.CDS.5587 or g.23376.CDS.1293 or g.23376.CDS.725 or g.23376.CDS.439 or g.23376.CDS.2891)

9. acyl-CoA dehydrogenase (butanoyl-CoA) (ACOAD1fi)
   Butanoyl-CoA + FAD → crotonoyl-CoA(4-) + FADH2  (cytosol)
   Genes: g.23376.CDS.6872 or g.23376.CDS.6238 or g.23376.CDS.5587

10. Hydroxymethylglutaryl-CoA lyase (HMGL), EC 4.1.3.4
   Hydroxymethylglutaryl-CoA → acetoacetate + Acetyl-CoA  (cytosol)
   Genes: g.23376.CDS.2267 or g.23376.CDS.7437 or g.23376.CDS.5179 or g.23376.CDS.5199 or g.23376.CDS.7362

11. malate decarboxylating oxidoreductase (decarboxylating) (MALDDH), EC 1.1.1.83
   D-Malate + NAD+ → CO2 + NADH + pyruvate  (cytosol)
   Genes: (g.23376.CDS.6039 or g.23376.CDS.1999) and (g.23376.CDS.6039 or g.23376.CDS.1999)

12. acetoacetyl-CoA reductase reversible (PHPB2i)
   Acetoacetyl-CoA + H+ + NADPH → (S)-3-hydroxybutanoyl-CoA(4-) + NADP+  (cytosol)
   Genes: (g.23376.CDS.1751 or g.23376.CDS.3744 or g.23376.CDS.3813) or (g.23376.CDS.3813 or g.23376.CDS.1751 or g.23376.CDS.3744)

13. (S)-3-Hydroxybutanoyl-coa[c] 3-epimerase (3HBCOAE)
   (S)-3-hydroxybutanoyl-CoA(4-) ⇌ (R)-3-hydroxybutanoyl-CoA(4-)  (cytosol)
   Genes: (g.23376.CDS.8473 or g.23376.CDS.8690 or g.23376.CDS.7175) or (g.23376.CDS.8690 or g.23376.CDS.7175 or g.23376.CDS.8473)

14. (S,S)-Butane-2,3-diol:NAD+ oxidoreductase (SBTDOX)
   (S,S)-2,3-Butanediol + NAD+ ⇌ (S)-Acetoin + H+ + NADH  (cytosol)
   Genes: g.23376.CDS.7491

15. succinate-semialdehyde dehydrogenase (NAD), reversible (SSALxr)
   H2O + NAD+ + Succinic semialdehyde ⇌ 2 H+ + NADH + Succinate  (cytosol)
   Genes: g.23376.CDS.2241

16. succinate-semialdehyde dehydrogenase (NADP), reversible (SSALyr)
   H2O + NADP+ + Succinic semialdehyde ⇌ 2 H+ + NADPH + Succinate  (cytosol)
   Genes: g.23376.CDS.2241

Genes: g.23376.CDS.8473, g.23376.CDS.8690, g.23376.CDS.7175, g.23376.CDS.2918, g.23376.CDS.6448, g.23376.CDS.1431, g.23376.CDS.1732, g.23376.CDS.2242, g.23376.CDS.3014, g.23376.CDS.6533, g.23376.CDS.5189, g.23376.CDS.7084, g.23376.CDS.2324, g.23376.CDS.5587, g.23376.CDS.1293, g.23376.CDS.725, g.23376.CDS.439, g.23376.CDS.2891, g.23376.CDS.6872, g.23376.CDS.6238, g.23376.CDS.286, g.23376.CDS.6325, g.23376.CDS.7560, g.23376.CDS.6791, g.23376.CDS.2602, g.23376.CDS.8806, g.23376.CDS.7491, g.23376.CDS.7181, g.23376.CDS.2267, g.23376.CDS.7437, g.23376.CDS.5179, g.23376.CDS.5199, g.23376.CDS.7362, g.23376.CDS.6039, g.23376.CDS.1999, g.23376.CDS.1751, g.23376.CDS.3744, g.23376.CDS.3813, g.23376.CDS.2241